A KEGG organism pathway
Organism: Stutzerimonas stutzeri 28a24 (Prokaryotes > Bacteria > other Gammaproteobacteria > Stutzerimonas)
Derived from the reference map by orthology, which does not show that the pathway is active here.
Only part of this genome's gene assignments is listed here.

Reactions:
* 2-Hydroxymuconate <=> gamma-Oxalocrotonate (R03966, EC 5.3.2.6). Catalysed by 4-oxalocrotonate tautomerase: CH92_01315.
* 4-Hydroxy-2-oxopentanoate => Pyruvate + Acetaldehyde. Acetaldehyde + Pyruvate <=> 4-Hydroxy-2-oxopentanoate (R00750, EC 4.1.3.39). Catalysed by 4-hydroxy 2-oxovalerate aldolase: CH92_19040.
* 2-Hydroxy-5-methyl-cis,cis-muconate <=> 2-Oxo-5-methyl-cis-muconate (R05389, EC 5.3.2.6). Catalysed by 4-oxalocrotonate tautomerase: CH92_01315.
* trans-3-Hydroxycinnamate => trans-2,3-Dihydroxycinnamate. trans-3-Hydroxycinnamate + Oxygen + NADH + H+ <=> trans-2,3-Dihydroxycinnamate + H2O + NAD+ (R06787, EC 1.14.13.127). Catalysed by 3-(3-hydroxy-phenyl)propionate hydroxylase: CH92_04330.
* 2-Oxo-2,3-dihydrofuran-5-acetate => 3-Oxoadipate. 2-Oxo-2,3-dihydrofuran-5-acetate + H2O <=> 3-Oxoadipate (R02991, EC 3.1.1.24). Catalysed by 3-oxoadipate enol-lactonase: CH92_10350.
* 3,4-Dihydroxybenzoate => 3-Carboxy-cis,cis-muconate. 3,4-Dihydroxybenzoate + Oxygen <=> 3-Carboxy-cis,cis-muconate (R01631, EC 1.13.11.3). Catalysed by protocatechuate 3,4-dioxygenase, alpha subunit: CH92_07415; protocatechuate 3,4-dioxygenase, beta subunit: CH92_07410.
* 3-Carboxy-cis,cis-muconate => 2-Carboxy-2,5-dihydro-5-oxofuran-2-acetate. 2-Carboxy-2,5-dihydro-5-oxofuran-2-acetate <=> 3-Carboxy-cis,cis-muconate (R03307, EC 5.5.1.2). Catalysed by 3-carboxy-cis,cis-muconate cycloisomerase: CH92_07430.
* 2-Carboxy-2,5-dihydro-5-oxofuran-2-acetate => 2-Oxo-2,3-dihydrofuran-5-acetate. 2-Carboxy-2,5-dihydro-5-oxofuran-2-acetate <=> 2-Oxo-2,3-dihydrofuran-5-acetate + CO2 (R03470, EC 4.1.1.44). Catalysed by 4-carboxymuconolactone decarboxylase: CH92_03575, CH92_07435, CH92_13625.
* 4-Hydroxybenzoate => 3,4-Dihydroxybenzoate. 4-Hydroxybenzoate + Oxygen + NADPH + H+ <=> 3,4-Dihydroxybenzoate + NADP+ + H2O (R01298, EC 1.14.13.2). Catalysed by p-hydroxybenzoate 3-monooxygenase: CH92_12785.
* epsilon-Caprolactone => 6-Hydroxyhexanoic acid. epsilon-Caprolactone + H2O <=> 6-Hydroxyhexanoic acid (R03751, EC 3.1.1.17). Catalysed by gluconolactonase: CH92_09800.
* 3-(3-Hydroxyphenyl)propanoic acid => 3-(2,3-Dihydroxyphenyl)propanoate. 3-(3-Hydroxyphenyl)propanoic acid + Oxygen + NADH + H+ <=> 3-(2,3-Dihydroxyphenyl)propanoate + H2O + NAD+ (R06786, EC 1.14.13.127). Catalysed by 3-(3-hydroxy-phenyl)propionate hydroxylase: CH92_04330.
* 1-Hydroxymethylnaphthalene => 1-Naphthaldehyde. 1-Hydroxymethylnaphthalene + NAD+ <=> 1-Naphthaldehyde + NADH + H+ (R06917, EC 1.1.1.1). Catalysed by S-(hydroxymethyl)glutathione dehydrogenase / alcohol dehydrogenase: CH92_06480.
* (2-Naphthyl)methanol => 2-Naphthaldehyde. (2-Naphthyl)methanol + NAD+ <=> 2-Naphthaldehyde + NADH + H+ (R06927, EC 1.1.1.1). Catalysed by S-(hydroxymethyl)glutathione dehydrogenase / alcohol dehydrogenase: CH92_06480.

The pathway described above: Degradation of aromatic compounds - Stutzerimonas stutzeri 28a24
KEGG pathway pstt01220
Class: Pathway map

Microorganisms are known to be capable of degrading diverse chemical substances including man-made chemicals in the environment that are mostly aromatic compounds. This diagram illustrates combination patterns of reaction modules for biodegradation of aromatic compounds, consisting of three main types of ring dihydroxylation modules, followed by meta- or ortho-cleavage modules, together with an optional preprocessing module for converting methyl group to carboxyl group on the aromatic ring.
